AGORA2 Streptococcus infantarius subsp infantarius ATCC BAA 102: Glutamate metabolism
Organism: Streptococcus infantarius subsp infantarius ATCC BAA 102
7 reactions and 8 genes.

1. glutamate racemase, EC 5.1.1.3
   D-Glutamate ⇌ L-glutamate  (cytosol)
   Genes: 471872.6.1712.peg
   MetaNetX MNXR31606

2. L-Alanine Transaminase, EC 2.6.1.2
   2-Oxoglutarate + L-alanine ⇌ L-glutamate + Pyruvate  (cytosol)
   Genes: 471872.6.1773.peg
   Rhea 19456; KEGG R00258; MetaNetX MNXR95698

3. Glutamine Synthetase, EC 6.3.1.2
   ATP + L-glutamate + Ammonium → ADP + L-glutamine + proton + hydrogenphosphate  (cytosol)
   Genes: 471872.6.851_18.peg
   Rhea 16172; KEGG R00253; MetaNetX MNXR100024

4. L-Glutamate:NADP+ oxidoreductase (transaminating), EC 1.4.1.13
   2 L-glutamate + Nicotinamide adenine dinucleotide phosphate ⇌ 2-Oxoglutarate + L-glutamine + proton + Nicotinamide adenine dinucleotide phosphate - reduced  (cytosol)
   Genes: 471872.6.peg.852 and 471872.6.peg.853
   MetaNetX MNXR31609

5. glutamate dehydrogenase (NADP), EC 1.4.1.4
   L-glutamate + Water + Nicotinamide adenine dinucleotide phosphate ⇌ 2-Oxoglutarate + proton + Nicotinamide adenine dinucleotide phosphate - reduced + Ammonium  (cytosol)
   Genes: 471872.6.281_8.peg
   MetaNetX MNXR82980

6. glutamate synthase (NADH2), EC 1.4.1.13
   2-Oxoglutarate + L-glutamine + proton + Nicotinamide adenine dinucleotide - reduced → 2 L-glutamate + Nicotinamide adenine dinucleotide  (cytosol)
   Genes: 471872.6.852_1.peg or 471872.6.853_1.peg
   MetaNetX MNXR31608

7. glutamate synthase (NADPH), EC 1.4.1.13
   2-Oxoglutarate + L-glutamine + proton + Nicotinamide adenine dinucleotide phosphate - reduced → 2 L-glutamate + Nicotinamide adenine dinucleotide phosphate  (cytosol)
   Genes: 471872.6.peg.852 and 471872.6.peg.853